One subsystem of Male whole body metabolic reconstruction, Harvetta. (Digital-Metabolic-Twin-Centre/gpuGEM), a genome-scale metabolic model of Homo sapiens: 280 reactions and 100 genes (part 51 of 58).

240. ATP Synthase (Four Protons for One ATP), EC 3.6.3.14
   ADP [mitochondrion] + Phosphate [mitochondrion] + 4 Hydrogen Ion [compartment i] → Water [mitochondrion] + 3 Hydrogen Ion [mitochondrion] + Adenosine triphosphate [mitochondrion]
   Genes: ((ATP5F1D and ATP5F1A and ATP5F1B and ATP5F1C and ATP5F1E) or (ATP5F1A and ATP5F1D and ATP5F1E and ATP5F1B and ATP5F1C) or (ATP5F1D and ATP5F1C and ATP5F1A and ATP5F1E and ATP5F1B) or (ATP5F1A and ATP5F1D and ATP5F1B and ATP5F1C and ATP5F1E) or (ATP5F1D and ATP5F1A and ATP5F1E and ATP5F1B and ATP5F1C) or (ATP5F1D and ATP5F1A and ATP5F1B and ATP5F1C and ATP5F1E) or (ATP5F1D and ATP5F1A and ATP5F1E and ATP5F1B and ATP5F1C) or (ATP5F1D and ATP5F1A and ATP5F1C and ATP5F1B and ATP5F1E) or (ATP5F1A and ATP5F1C and ATP5F1D and ATP5F1B and ATP5F1E) or (ATP5F1D and ATP5F1A and ATP5F1B and ATP5F1C and ATP5F1E) or (ATP5F1D and ATP5F1E and ATP5F1B and ATP5F1C and ATP5F1A) or (ATP5F1D and ATP5F1B and ATP5F1C and ATP5F1A and ATP5F1E) or (ATP5F1D and ATP5F1C and ATP5F1B and ATP5F1A and ATP5F1E) or (ATP5F1C and ATP5F1D and ATP5F1E and ATP5F1B and ATP5F1A) or (ATP5F1D and ATP5F1A and ATP5F1C and ATP5F1E and ATP5F1B) or (ATP5F1D and ATP5F1A and ATP5F1E and ATP5F1B and ATP5F1C) or (ATP5F1D and ATP5F1C and ATP5F1A and ATP5F1B and ATP5F1E) or (ATP5F1D and ATP5F1B and ATP5F1C and ATP5F1A and ATP5F1E) or (ATP5F1C and ATP5F1D and ATP5F1B and ATP5F1A and ATP5F1E) or (ATP5F1D and ATP5F1E and ATP5F1B and ATP5F1C and ATP5F1A) or (ATP5F1C and ATP5F1D and ATP5F1A and ATP5F1B and ATP5F1E) or (ATP5F1D and ATP5F1C and ATP5F1E and ATP5F1B and ATP5F1A) or (ATP5F1A and ATP5F1C and ATP5F1D and ATP5F1E and ATP5F1B) or (ATP5F1C and ATP5F1D and ATP5F1A and ATP5F1E and ATP5F1B)) and ((ATP5MG and NSF and ATP5PD and ATP5MF and ATP5PF and ATP5MC1 and ATP5ME and ATP5PB) or (ATP5MC3 and NSF and ATP5PB and ATP5PD and ATP5ME and ATP5MG and ATP5MF and ATP5PF) or (NSF and ATP5PB and ATP5PD and ATP5ME and ATP5MG and ATP5MC2 and ATP5MF and ATP5PF) or (ATP5MG and NSF and ATP5PD and ATP5PF and ATP5MF and ATP5MC3 and ATP5ME and ATP5PB) or (NSF and ATP5PB and ATP5PD and ATP5MC1 and ATP5ME and ATP5MG and ATP5MF and ATP5PF) or (ATP5MC3 and NSF and ATP5MF and ATP5PB and ATP5PD and ATP5ME and ATP5MG and ATP5PF) or (ATP5MG and NSF and ATP5PD and ATP5MF and ATP5PF and ATP5PB and ATP5MC3 and ATP5ME) or (ATP5MC3 and ATP5MG and NSF and ATP5PD and ATP5PB and ATP5MF and ATP5PF and ATP5ME) or (ATP5MG and NSF and ATP5PD and ATP5PB and ATP5PF and ATP5MF and ATP5MC3 and ATP5ME) or (NSF and ATP5MF and ATP5PD and ATP5PF and ATP5MC1 and ATP5ME and ATP5PB and ATP5MG) or (ATP5MG and ATP5MC2 and NSF and ATP5PD and ATP5PF and ATP5MF and ATP5ME and ATP5PB) or (ATP5MG and NSF and ATP5PD and ATP5MF and ATP5PB and ATP5PF and ATP5MC3 and ATP5ME) or (ATP5MG and NSF and ATP5MC1 and ATP5MF and ATP5PB and ATP5PD and ATP5PF and ATP5ME) or (ATP5MG and NSF and ATP5PD and ATP5MF and ATP5MC3 and ATP5PF and ATP5ME and ATP5PB) or (NSF and ATP5PD and ATP5ME and ATP5PB and ATP5MG and ATP5MF and ATP5PF and ATP5MC3) or (NSF and ATP5MF and ATP5PB and ATP5PD and ATP5MC1 and ATP5ME and ATP5MG and ATP5PF) or (ATP5MG and NSF and ATP5MC1 and ATP5PD and ATP5MF and ATP5PF and ATP5ME and ATP5PB) or (NSF and ATP5PD and ATP5ME and ATP5PB and ATP5MG and ATP5PF and ATP5MC3 and ATP5MF) or (NSF and ATP5MF and ATP5PD and ATP5ME and ATP5PB and ATP5MG and ATP5MC3 and ATP5PF) or (ATP5MG and ATP5MC2 and NSF and ATP5PD and ATP5MF and ATP5PB and ATP5PF and ATP5ME) or (NSF and ATP5PD and ATP5PF and ATP5ME and ATP5PB and ATP5MG and ATP5MC3 and ATP5MF) or (NSF and ATP5PF and ATP5PB and ATP5PD and ATP5ME and ATP5MG and ATP5MC2 and ATP5MF) or (ATP5MG and ATP5MC2 and NSF and ATP5PD and ATP5MF and ATP5PF and ATP5ME and ATP5PB) or (ATP5MC3 and NSF and ATP5PB and ATP5PD and ATP5ME and ATP5MG and ATP5MF and ATP5PF) or (ATP5MG and NSF and ATP5PD and ATP5PB and ATP5PF and ATP5MF and ATP5MC3 and ATP5ME) or (NSF and ATP5MF and ATP5PB and ATP5PD and ATP5ME and ATP5MG and ATP5MC2 and ATP5PF) or (NSF and ATP5PD and ATP5MC1 and ATP5ME and ATP5PB and ATP5MG and ATP5MF and ATP5PF) or (ATP5MC3 and ATP5MG and NSF and ATP5PD and ATP5MF and ATP5PB and ATP5PF and ATP5ME) or (ATP5MG and NSF and ATP5MC1 and ATP5MF and ATP5PD and ATP5PF and ATP5ME and ATP5PB) or (NSF and ATP5PB and ATP5PF and ATP5PD and ATP5MC1 and ATP5ME and ATP5MG and ATP5MF) or (NSF and ATP5MF and ATP5PB and ATP5PD and ATP5ME and ATP5MC3 and ATP5MG and ATP5PF) or (ATP5MG and ATP5MC2 and NSF and ATP5PD and ATP5MF and ATP5PB and ATP5PF and ATP5ME) or (ATP5MG and NSF and ATP5MC1 and ATP5PB and ATP5PD and ATP5MF and ATP5PF and ATP5ME) or (ATP5MG and NSF and ATP5PD and ATP5MC2 and ATP5PB and ATP5PF and ATP5MF and ATP5ME) or (ATP5MG and NSF and ATP5MC1 and ATP5PD and ATP5MF and ATP5PF and ATP5ME and ATP5PB) or (NSF and ATP5PD and ATP5ME and ATP5MC3 and ATP5PB and ATP5MG and ATP5MF and ATP5PF) or (ATP5MC2 and NSF and ATP5MF and ATP5PB and ATP5PD and ATP5ME and ATP5MG and ATP5PF) or (NSF and ATP5MF and ATP5PB and ATP5PD and ATP5ME and ATP5MG and ATP5MC3 and ATP5PF) or (ATP5MC3 and ATP5MG and NSF and ATP5PD and ATP5MF and ATP5PF and ATP5PB and ATP5ME) or (NSF and ATP5PB and ATP5PD and ATP5PF and ATP5ME and ATP5MG and ATP5MC3 and ATP5MF) or (ATP5MG and NSF and ATP5PD and ATP5PF and ATP5PB and ATP5MF and ATP5MC3 and ATP5ME) or (NSF and ATP5PB and ATP5PF and ATP5PD and ATP5ME and ATP5MC3 and ATP5MG and ATP5MF) or (NSF and ATP5PB and ATP5PD and ATP5ME and ATP5MC3 and ATP5MG and ATP5MF and ATP5PF) or (NSF and ATP5PF and ATP5PD and ATP5MC1 and ATP5ME and ATP5PB and ATP5MG and ATP5MF) or (ATP5MG and NSF and ATP5MC1 and ATP5PD and ATP5PB and ATP5PF and ATP5MF and ATP5ME) or (ATP5MG and NSF and ATP5PD and ATP5PB and ATP5PF and ATP5MF and ATP5MC1 and ATP5ME) or (ATP5MC3 and NSF and ATP5PB and ATP5PD and ATP5ME and ATP5MG and ATP5MF and ATP5PF) or (ATP5MG and NSF and ATP5PD and ATP5MF and ATP5PF and ATP5MC1 and ATP5ME and ATP5PB) or (ATP5MG and NSF and ATP5MC1 and ATP5PD and ATP5MF and ATP5PF and ATP5PB and ATP5ME) or (ATP5MG and NSF and ATP5PD and ATP5MF and ATP5PF and ATP5ME and ATP5MC3 and ATP5PB) or (ATP5MG and ATP5MC2 and NSF and ATP5PD and ATP5PB and ATP5PF and ATP5MF and ATP5ME) or (ATP5MG and ATP5MC2 and NSF and ATP5PD and ATP5PF and ATP5MF and ATP5PB and ATP5ME) or (ATP5MG and NSF and ATP5MC1 and ATP5PF and ATP5PB and ATP5PD and ATP5MF and ATP5ME) or (ATP5MG and NSF and ATP5MC1 and ATP5PD and ATP5PB and ATP5PF and ATP5MF and ATP5ME) or (ATP5MG and NSF and ATP5PD and ATP5MF and ATP5MC2 and ATP5PB and ATP5PF and ATP5ME) or (NSF and ATP5PB and ATP5PD and ATP5ME and ATP5MG and ATP5MF and ATP5PF and ATP5MC3) or (ATP5MG and NSF and ATP5MC1 and ATP5MF and ATP5PB and ATP5PD and ATP5PF and ATP5ME) or (ATP5MG and NSF and ATP5PD and ATP5PB and ATP5PF and ATP5MF and ATP5ME and ATP5MC3) or (ATP5MG and NSF and ATP5PD and ATP5MF and ATP5PF and ATP5PB and ATP5MC1 and ATP5ME) or (NSF and ATP5PB and ATP5PD and ATP5PF and ATP5ME and ATP5MG and ATP5MC2 and ATP5MF) or (ATP5MC3 and NSF and ATP5PB and ATP5PD and ATP5ME and ATP5MG and ATP5PF and ATP5MF) or (NSF and ATP5PD and ATP5ME and ATP5PB and ATP5MG and ATP5MC2 and ATP5MF and ATP5PF) or (ATP5MG and ATP5MC2 and NSF and ATP5PD and ATP5MF and ATP5PB and ATP5PF and ATP5ME) or (ATP5MC2 and NSF and ATP5MF and ATP5PD and ATP5ME and ATP5PB and ATP5MG and ATP5PF) or (ATP5MG and NSF and ATP5PD and ATP5MF and ATP5MC2 and ATP5PB and ATP5PF and ATP5ME) or (ATP5MG and NSF and ATP5PD and ATP5PB and ATP5MF and ATP5PF and ATP5MC1 and ATP5ME) or (ATP5MC3 and ATP5MG and NSF and ATP5PD and ATP5PB and ATP5MF and ATP5PF and ATP5ME) or (NSF and ATP5PF and ATP5PB and ATP5PD and ATP5ME and ATP5MG and ATP5MF and ATP5MC3) or (ATP5MC3 and NSF and ATP5PD and ATP5ME and ATP5PB and ATP5MG and ATP5MF and ATP5PF) or (ATP5MC2 and NSF and ATP5PB and ATP5PD and ATP5ME and ATP5MG and ATP5PF and ATP5MF) or (ATP5MG and NSF and ATP5PD and ATP5MF and ATP5PB and ATP5PF and ATP5MC1 and ATP5ME) or (NSF and ATP5PD and ATP5MC1 and ATP5ME and ATP5PB and ATP5MG and ATP5PF and ATP5MF) or (ATP5MC3 and NSF and ATP5MF and ATP5PB and ATP5PD and ATP5ME and ATP5MG and ATP5PF) or (ATP5MC2 and NSF and ATP5PB and ATP5PD and ATP5ME and ATP5MG and ATP5MF and ATP5PF) or (NSF and ATP5PB and ATP5PD and ATP5ME and ATP5MG and ATP5MF and ATP5PF and ATP5MC3) or (ATP5MG and NSF and ATP5PD and ATP5MF and ATP5PB and ATP5PF and ATP5ME and ATP5MC3) or (ATP5MC3 and NSF and ATP5PF and ATP5PD and ATP5ME and ATP5PB and ATP5MG and ATP5MF) or (ATP5MG and NSF and ATP5PD and ATP5PB and ATP5MF and ATP5PF and ATP5MC1 and ATP5ME) or (ATP5MG and NSF and ATP5PD and ATP5PF and ATP5MF and ATP5MC2 and ATP5PB and ATP5ME) or (ATP5MG and NSF and ATP5MC1 and ATP5PD and ATP5MF and ATP5PF and ATP5ME and ATP5PB) or (NSF and ATP5PB and ATP5PD and ATP5ME and ATP5MG and ATP5MC2 and ATP5MF and ATP5PF) or (NSF and ATP5MF and ATP5PF and ATP5PB and ATP5PD and ATP5MC1 and ATP5ME and ATP5MG) or (NSF and ATP5PF and ATP5PD and ATP5ME and ATP5PB and ATP5MG and ATP5MF and ATP5MC3) or (ATP5MC3 and NSF and ATP5MF and ATP5PB and ATP5PD and ATP5ME and ATP5MG and ATP5PF) or (ATP5MG and ATP5MC2 and NSF and ATP5PD and ATP5PF and ATP5MF and ATP5ME and ATP5PB) or (NSF and ATP5MF and ATP5PD and ATP5ME and ATP5PB and ATP5MG and ATP5PF and ATP5MC3) or (ATP5MG and NSF and ATP5PD and ATP5MF and ATP5PB and ATP5PF and ATP5MC3 and ATP5ME) or (ATP5MG and NSF and ATP5PD and ATP5MF and ATP5PB and ATP5PF and ATP5MC1 and ATP5ME) or (ATP5MG and ATP5MC2 and NSF and ATP5PD and ATP5PB and ATP5MF and ATP5PF and ATP5ME) or (ATP5MC3 and ATP5MG and NSF and ATP5PD and ATP5MF and ATP5PB and ATP5PF and ATP5ME) or (ATP5MG and NSF and ATP5PD and ATP5PF and ATP5MF and ATP5ME and ATP5MC3 and ATP5PB) or (ATP5MC2 and NSF and ATP5PD and ATP5PF and ATP5ME and ATP5PB and ATP5MG and ATP5MF) or (ATP5MC2 and NSF and ATP5MF and ATP5PB and ATP5PF and ATP5PD and ATP5ME and ATP5MG) or (ATP5MC3 and NSF and ATP5PD and ATP5ME and ATP5PB and ATP5MG and ATP5PF and ATP5MF) or (NSF and ATP5PF and ATP5PB and ATP5PD and ATP5ME and ATP5MC3 and ATP5MG and ATP5MF) or (NSF and ATP5PF and ATP5PD and ATP5ME and ATP5MC3 and ATP5PB and ATP5MG and ATP5MF) or (ATP5MG and NSF and ATP5PD and ATP5MF and ATP5MC3 and ATP5PF and ATP5ME and ATP5PB) or (ATP5MG and NSF and ATP5MC1 and ATP5PF and ATP5PD and ATP5MF and ATP5ME and ATP5PB) or (ATP5MG and NSF and ATP5PD and ATP5PB and ATP5MF and ATP5MC1 and ATP5PF and ATP5ME) or (ATP5MG and NSF and ATP5PD and ATP5PF and ATP5MF and ATP5ME and ATP5MC3 and ATP5PB) or (ATP5MC3 and ATP5MG and NSF and ATP5PD and ATP5MF and ATP5PB and ATP5PF and ATP5ME) or (ATP5MG and NSF and ATP5MC1 and ATP5PB and ATP5PD and ATP5MF and ATP5PF and ATP5ME) or (ATP5MG and NSF and ATP5PD and ATP5MF and ATP5PB and ATP5MC1 and ATP5PF and ATP5ME) or (NSF and ATP5MF and ATP5PD and ATP5ME and ATP5PB and ATP5MG and ATP5PF and ATP5MC3) or (NSF and ATP5PB and ATP5PD and ATP5ME and ATP5MG and ATP5MC3 and ATP5MF and ATP5PF) or (ATP5MG and ATP5MC2 and NSF and ATP5PD and ATP5MF and ATP5PF and ATP5ME and ATP5PB) or (ATP5MG and NSF and ATP5PD and ATP5PB and ATP5PF and ATP5MF and ATP5ME and ATP5MC3) or (ATP5MC3 and NSF and ATP5MF and ATP5PF and ATP5PD and ATP5ME and ATP5PB and ATP5MG) or (NSF and ATP5PB and ATP5PF and ATP5PD and ATP5ME and ATP5MG and ATP5MC3 and ATP5MF) or (ATP5MG and NSF and ATP5PD and ATP5MF and ATP5PF and ATP5MC3 and ATP5ME and ATP5PB) or (ATP5MC3 and ATP5MG and NSF and ATP5PD and ATP5PB and ATP5MF and ATP5PF and ATP5ME) or (ATP5MG and NSF and ATP5MC1 and ATP5PD and ATP5PF and ATP5MF and ATP5ME and ATP5PB) or (NSF and ATP5MF and ATP5PB and ATP5PD and ATP5ME and ATP5MG and ATP5MC3 and ATP5PF) or (ATP5MG and NSF and ATP5PD and ATP5PB and ATP5MF and ATP5MC3 and ATP5PF and ATP5ME) or (ATP5MG and NSF and ATP5PD and ATP5MF and ATP5PF and ATP5MC3 and ATP5ME and ATP5PB) or (ATP5MG and NSF and ATP5MC1 and ATP5PF and ATP5MF and ATP5PD and ATP5ME and ATP5PB) or (ATP5MC2 and NSF and ATP5PB and ATP5PD and ATP5ME and ATP5MG and ATP5MF and ATP5PF) or (ATP5MG and ATP5MC2 and NSF and ATP5PD and ATP5MF and ATP5PB and ATP5PF and ATP5ME) or (NSF and ATP5PB and ATP5PD and ATP5ME and ATP5MG and ATP5MC2 and ATP5MF and ATP5PF) or (NSF and ATP5PB and ATP5PD and ATP5ME and ATP5MC3 and ATP5MG and ATP5PF and ATP5MF) or (ATP5MG and NSF and ATP5PD and ATP5MF and ATP5PF and ATP5MC1 and ATP5ME and ATP5PB) or (ATP5MG and NSF and ATP5PD and ATP5MF and ATP5PF and ATP5ME and ATP5MC3 and ATP5PB) or (ATP5MG and NSF and ATP5PD and ATP5MF and ATP5MC2 and ATP5PB and ATP5PF and ATP5ME) or (NSF and ATP5PB and ATP5PD and ATP5ME and ATP5MC3 and ATP5MG and ATP5MF and ATP5PF) or (ATP5MG and NSF and ATP5PD and ATP5PB and ATP5PF and ATP5MF and ATP5ME and ATP5MC3) or (ATP5MG and NSF and ATP5MC1 and ATP5PD and ATP5MF and ATP5PB and ATP5PF and ATP5ME) or (ATP5MG and NSF and ATP5PD and ATP5MF and ATP5PF and ATP5ME and ATP5MC3 and ATP5PB) or (ATP5MG and NSF and ATP5PD and ATP5MF and ATP5PB and ATP5MC2 and ATP5PF and ATP5ME) or (NSF and ATP5PD and ATP5MC1 and ATP5ME and ATP5PB and ATP5MG and ATP5MF and ATP5PF) or (ATP5MG and ATP5MC2 and NSF and ATP5PD and ATP5PB and ATP5MF and ATP5PF and ATP5ME) or (ATP5MC3 and NSF and ATP5PB and ATP5PD and ATP5PF and ATP5ME and ATP5MG and ATP5MF) or (NSF and ATP5MF and ATP5PB and ATP5PD and ATP5ME and ATP5MC3 and ATP5MG and ATP5PF) or (NSF and ATP5PD and ATP5MC1 and ATP5ME and ATP5PB and ATP5MG and ATP5MF and ATP5PF) or (NSF and ATP5MF and ATP5PB and ATP5PD and ATP5MC1 and ATP5ME and ATP5MG and ATP5PF) or (ATP5MG and NSF and ATP5MC1 and ATP5PD and ATP5MF and ATP5PB and ATP5PF and ATP5ME) or (ATP5MG and NSF and ATP5MC1 and ATP5PD and ATP5PB and ATP5PF and ATP5MF and ATP5ME) or (ATP5MC3 and NSF and ATP5MF and ATP5PF and ATP5PB and ATP5PD and ATP5ME and ATP5MG) or (ATP5MG and NSF and ATP5PD and ATP5MF and ATP5PF and ATP5ME and ATP5MC3 and ATP5PB) or (ATP5MG and NSF and ATP5MC1 and ATP5PD and ATP5PB and ATP5MF and ATP5PF and ATP5ME) or (ATP5MG and NSF and ATP5PD and ATP5PB and ATP5MF and ATP5PF and ATP5MC1 and ATP5ME) or (ATP5MC3 and ATP5MG and NSF and ATP5PD and ATP5MF and ATP5PB and ATP5PF and ATP5ME) or (ATP5MG and NSF and ATP5PD and ATP5PB and ATP5MF and ATP5PF and ATP5ME and ATP5MC3) or (NSF and ATP5PB and ATP5PF and ATP5PD and ATP5ME and ATP5MG and ATP5MC2 and ATP5MF) or (ATP5MC3 and NSF and ATP5PB and ATP5PD and ATP5PF and ATP5ME and ATP5MG and ATP5MF) or (ATP5MC2 and NSF and ATP5MF and ATP5PF and ATP5PB and ATP5PD and ATP5ME and ATP5MG) or (ATP5MG and ATP5MC2 and NSF and ATP5PD and ATP5PF and ATP5MF and ATP5ME and ATP5PB) or (NSF and ATP5MF and ATP5PB and ATP5PD and ATP5ME and ATP5MC3 and ATP5MG and ATP5PF) or (ATP5MG and NSF and ATP5PD and ATP5PB and ATP5MF and ATP5PF and ATP5MC1 and ATP5ME) or (ATP5MC2 and NSF and ATP5PB and ATP5PD and ATP5ME and ATP5MG and ATP5PF and ATP5MF) or (ATP5MG and NSF and ATP5PD and ATP5MF and ATP5PB and ATP5PF and ATP5MC1 and ATP5ME) or (ATP5MG and NSF and ATP5MC1 and ATP5PD and ATP5MF and ATP5PB and ATP5PF and ATP5ME) or (ATP5MG and NSF and ATP5PD and ATP5MF and ATP5MC2 and ATP5PF and ATP5ME and ATP5PB) or (ATP5MC3 and NSF and ATP5PB and ATP5PD and ATP5ME and ATP5MG and ATP5PF and ATP5MF) or (ATP5MG and NSF and ATP5PD and ATP5MF and ATP5MC2 and ATP5PF and ATP5ME and ATP5PB) or (NSF and ATP5PB and ATP5PD and ATP5MC1 and ATP5ME and ATP5MG and ATP5MF and ATP5PF) or (ATP5MG and NSF and ATP5PD and ATP5MF and ATP5PB and ATP5PF and ATP5ME and ATP5MC3) or (ATP5MG and NSF and ATP5PD and ATP5MF and ATP5MC2 and ATP5PB and ATP5PF and ATP5ME) or (NSF and ATP5PD and ATP5PF and ATP5ME and ATP5PB and ATP5MG and ATP5MC2 and ATP5MF) or (ATP5MG and ATP5MC2 and NSF and ATP5PD and ATP5PB and ATP5PF and ATP5MF and ATP5ME) or (ATP5MG and NSF and ATP5PD and ATP5PB and ATP5PF and ATP5MF and ATP5ME and ATP5MC3) or (ATP5MG and NSF and ATP5PD and ATP5MF and ATP5MC3 and ATP5PF and ATP5ME and ATP5PB) or (ATP5MG and ATP5MC2 and NSF and ATP5PD and ATP5PF and ATP5PB and ATP5MF and ATP5ME) or (NSF and ATP5PB and ATP5PD and ATP5ME and ATP5MG and ATP5PF and ATP5MC3 and ATP5MF) or (ATP5MG and NSF and ATP5PD and ATP5PF and ATP5MF and ATP5PB and ATP5ME and ATP5MC3) or (NSF and ATP5PD and ATP5ME and ATP5PB and ATP5MG and ATP5MC3 and ATP5MF and ATP5PF) or (NSF and ATP5PD and ATP5MC1 and ATP5ME and ATP5PB and ATP5MG and ATP5PF and ATP5MF) or (ATP5MG and NSF and ATP5PD and ATP5PB and ATP5PF and ATP5MF and ATP5ME and ATP5MC3) or (ATP5MG and NSF and ATP5PD and ATP5PB and ATP5MC2 and ATP5PF and ATP5MF and ATP5ME) or (ATP5MC3 and NSF and ATP5PD and ATP5ME and ATP5PB and ATP5MG and ATP5MF and ATP5PF) or (ATP5MG and NSF and ATP5MC1 and ATP5PB and ATP5PD and ATP5PF and ATP5MF and ATP5ME) or (ATP5MC2 and NSF and ATP5PF and ATP5PB and ATP5PD and ATP5ME and ATP5MG and ATP5MF) or (ATP5MG and NSF and ATP5PD and ATP5PF and ATP5MF and ATP5MC3 and ATP5ME and ATP5PB) or (NSF and ATP5PB and ATP5PD and ATP5MC1 and ATP5ME and ATP5MG and ATP5PF and ATP5MF) or (ATP5MC3 and NSF and ATP5MF and ATP5PB and ATP5PF and ATP5PD and ATP5ME and ATP5MG) or (ATP5MG and NSF and ATP5PD and ATP5PB and ATP5PF and ATP5MF and ATP5MC3 and ATP5ME) or (ATP5MG and NSF and ATP5MC1 and ATP5PD and ATP5MF and ATP5PF and ATP5ME and ATP5PB) or (NSF and ATP5MF and ATP5PB and ATP5PD and ATP5ME and ATP5MG and ATP5MC2 and ATP5PF) or (ATP5MG and NSF and ATP5PD and ATP5PB and ATP5MF and ATP5MC2 and ATP5PF and ATP5ME) or (ATP5MG and NSF and ATP5PD and ATP5MF and ATP5PB and ATP5PF and ATP5MC1 and ATP5ME) or (ATP5MG and ATP5MC2 and NSF and ATP5PD and ATP5MF and ATP5PF and ATP5ME and ATP5PB) or (ATP5MG and NSF and ATP5MC1 and ATP5MF and ATP5PD and ATP5PF and ATP5ME and ATP5PB) or (NSF and ATP5PF and ATP5PD and ATP5ME and ATP5PB and ATP5MG and ATP5MC2 and ATP5MF)or (ATP5MG and NSF and ATP5PD and ATP5MF and ATP5MC2 and ATP5PB and ATP5PF and ATP5ME) or (ATP5MC3 and ATP5MG and NSF and ATP5PD and ATP5PB and ATP5PF and ATP5MF and ATP5ME) or (ATP5MG and NSF and ATP5MC1 and ATP5PB and ATP5PF and ATP5PD and ATP5MF and ATP5ME) or (ATP5MG and NSF and ATP5PD and ATP5MF and ATP5MC1 and ATP5PF and ATP5ME and ATP5PB) or (ATP5MC3 and ATP5MG and NSF and ATP5PD and ATP5MF and ATP5PF and ATP5ME and ATP5PB) or (NSF and ATP5PB and ATP5PD and ATP5ME and ATP5MG and ATP5MC2 and ATP5MF and ATP5PF) or (ATP5MC3 and ATP5MG and NSF and ATP5PD and ATP5PF and ATP5MF and ATP5ME and ATP5PB) or (ATP5MG and NSF and ATP5PD and ATP5MF and ATP5MC3 and ATP5PF and ATP5ME and ATP5PB) or (ATP5MG and NSF and ATP5PD and ATP5PB and ATP5MF and ATP5MC3 and ATP5PF and ATP5ME) or (ATP5MG and NSF and ATP5PD and ATP5PF and ATP5MF and ATP5ME and ATP5MC3 and ATP5PB) or (ATP5MG and NSF and ATP5PD and ATP5MF and ATP5PB and ATP5PF and ATP5ME and ATP5MC3) or (NSF and ATP5PB and ATP5PD and ATP5ME and ATP5MG and ATP5MF and ATP5PF and ATP5MC3) or (NSF and ATP5MF and ATP5PB and ATP5PD and ATP5PF and ATP5ME and ATP5MG and ATP5MC2) or (ATP5MG and NSF and ATP5MC1 and ATP5PD and ATP5MF and ATP5PF and ATP5ME and ATP5PB) or (NSF and ATP5PB and ATP5PD and ATP5PF and ATP5MC1 and ATP5ME and ATP5MG and ATP5MF) or (ATP5MG and NSF and ATP5MC1 and ATP5PD and ATP5PB and ATP5MF and ATP5PF and ATP5ME) or (ATP5MG and NSF and ATP5PD and ATP5MF and ATP5PF and ATP5MC2 and ATP5ME and ATP5PB) or (ATP5MG and NSF and ATP5MC1 and ATP5PD and ATP5PB and ATP5MF and ATP5PF and ATP5ME) or (NSF and ATP5PB and ATP5PD and ATP5PF and ATP5ME and ATP5MC3 and ATP5MG and ATP5MF) or (NSF and ATP5PD and ATP5ME and ATP5MC3 and ATP5PB and ATP5MG and ATP5MF and ATP5PF) or (ATP5MG and NSF and ATP5MC1 and ATP5PD and ATP5MF and ATP5PF and ATP5ME and ATP5PB) or (NSF and ATP5PB and ATP5PF and ATP5PD and ATP5ME and ATP5MG and ATP5MF and ATP5MC3) or (ATP5MG and NSF and ATP5PD and ATP5MC2 and ATP5PB and ATP5MF and ATP5PF and ATP5ME) or (NSF and ATP5PD and ATP5ME and ATP5MC3 and ATP5PB and ATP5MG and ATP5PF and ATP5MF) or (ATP5MG and NSF and ATP5PD and ATP5MF and ATP5PB and ATP5MC3 and ATP5PF and ATP5ME) or (ATP5MC3 and ATP5MG and NSF and ATP5PD and ATP5MF and ATP5PB and ATP5PF and ATP5ME) or (ATP5MG and NSF and ATP5PD and ATP5PB and ATP5MF and ATP5MC3 and ATP5PF and ATP5ME) or (ATP5MC2 and NSF and ATP5MF and ATP5PD and ATP5PF and ATP5ME and ATP5PB and ATP5MG) or (ATP5MG and NSF and ATP5PD and ATP5MF and ATP5PB and ATP5MC3 and ATP5PF and ATP5ME) or (NSF and ATP5PB and ATP5PD and ATP5ME and ATP5MC3 and ATP5MG and ATP5MF and ATP5PF) or (ATP5MC3 and ATP5MG and NSF and ATP5PD and ATP5MF and ATP5PB and ATP5PF and ATP5ME) or (ATP5MG and NSF and ATP5PD and ATP5MF and ATP5PF and ATP5MC1 and ATP5ME and ATP5PB) or (ATP5MG and NSF and ATP5PD and ATP5MF and ATP5PB and ATP5PF and ATP5MC1 and ATP5ME)or (NSF and ATP5PB and ATP5PD and ATP5MC1 and ATP5ME and ATP5MG and ATP5PF and ATP5MF) or (ATP5MG and NSF and ATP5PD and ATP5MF and ATP5PB and ATP5PF and ATP5MC1 and ATP5ME) or (ATP5MG and ATP5MC2 and NSF and ATP5PD and ATP5MF and ATP5PF and ATP5ME and ATP5PB) or (ATP5MG and NSF and ATP5PD and ATP5MF and ATP5MC3 and ATP5PF and ATP5ME and ATP5PB) or (ATP5MG and NSF and ATP5PD and ATP5MF and ATP5PB and ATP5MC2 and ATP5PF and ATP5ME) or (ATP5MG and NSF and ATP5PD and ATP5MF and ATP5MC2 and ATP5PF and ATP5ME and ATP5PB) or (ATP5MG and NSF and ATP5PD and ATP5PB and ATP5PF and ATP5MF and ATP5MC3 and ATP5ME) or (ATP5MG and ATP5MC2 and NSF and ATP5PD and ATP5PB and ATP5PF and ATP5MF and ATP5ME) or (ATP5MC3 and ATP5MG and NSF and ATP5PD and ATP5MF and ATP5PB and ATP5PF and ATP5ME) or (ATP5MC3 and NSF and ATP5PF and ATP5PB and ATP5PD and ATP5ME and ATP5MG and ATP5MF) or (NSF and ATP5PD and ATP5ME and ATP5MC3 and ATP5PB and ATP5MG and ATP5MF and ATP5PF) or (ATP5MC2 and NSF and ATP5PB and ATP5PF and ATP5PD and ATP5ME and ATP5MG and ATP5MF)or (ATP5MG and NSF and ATP5MC1 and ATP5MF and ATP5PD and ATP5PF and ATP5ME and ATP5PB) or (ATP5MC3 and NSF and ATP5MF and ATP5PB and ATP5PD and ATP5ME and ATP5MG and ATP5PF) or (NSF and ATP5MF and ATP5PB and ATP5PD and ATP5ME and ATP5MG and ATP5MC2 and ATP5PF) or (ATP5MG and NSF and ATP5MC1 and ATP5MF and ATP5PB and ATP5PD and ATP5PF and ATP5ME) or (ATP5MG and NSF and ATP5MC1 and ATP5MF and ATP5PB and ATP5PD and ATP5PF and ATP5ME) or (ATP5MG and NSF and ATP5MC1 and ATP5PD and ATP5MF and ATP5PB and ATP5PF and ATP5ME) or (ATP5MC3 and NSF and ATP5MF and ATP5PD and ATP5ME and ATP5PB and ATP5MG and ATP5PF) or (ATP5MC2 and NSF and ATP5PB and ATP5PF and ATP5PD and ATP5ME and ATP5MG and ATP5MF) or (ATP5MC3 and NSF and ATP5PB and ATP5PD and ATP5ME and ATP5MG and ATP5MF and ATP5PF) or (NSF and ATP5PD and ATP5MC1 and ATP5ME and ATP5PB and ATP5MG and ATP5MF and ATP5PF) or (ATP5MG and NSF and ATP5MC1 and ATP5PB and ATP5PD and ATP5MF and ATP5PF and ATP5ME) or (NSF and ATP5PB and ATP5PD and ATP5ME and ATP5MG and ATP5MC2 and ATP5PF and ATP5MF) or (NSF and ATP5PD and ATP5ME and ATP5MC3 and ATP5PB and ATP5MG and ATP5PF and ATP5MF) or (ATP5MC2 and NSF and ATP5PB and ATP5PD and ATP5ME and ATP5MG and ATP5MF and ATP5PF) or (NSF and ATP5MF and ATP5PF and ATP5PB and ATP5PD and ATP5ME and ATP5MG and ATP5MC2) or (NSF and ATP5PB and ATP5PD and ATP5MC1 and ATP5ME and ATP5MG and ATP5MF and ATP5PF) or (NSF and ATP5PB and ATP5PD and ATP5ME and ATP5MG and ATP5MF and ATP5PF and ATP5MC3) or (NSF and ATP5PF and ATP5PD and ATP5MC1 and ATP5ME and ATP5PB and ATP5MG and ATP5MF) or (ATP5MG and NSF and ATP5MC1 and ATP5PD and ATP5PF and ATP5MF and ATP5ME and ATP5PB) or (ATP5MG and NSF and ATP5PD and ATP5MF and ATP5PB and ATP5MC3 and ATP5PF and ATP5ME) or (ATP5MG and NSF and ATP5MC1 and ATP5PD and ATP5PF and ATP5PB and ATP5MF and ATP5ME) or (ATP5MG and NSF and ATP5PD and ATP5MF and ATP5PB and ATP5MC2 and ATP5PF and ATP5ME) or (ATP5MC2 and NSF and ATP5PB and ATP5PD and ATP5PF and ATP5ME and ATP5MG and ATP5MF) or (ATP5MG and NSF and ATP5MC1 and ATP5MF and ATP5PD and ATP5PF and ATP5ME and ATP5PB) or (ATP5MC3 and ATP5MG and NSF and ATP5PD and ATP5PB and ATP5PF and ATP5MF and ATP5ME) or (ATP5MG and NSF and ATP5PD and ATP5PB and ATP5PF and ATP5MF and ATP5MC1 and ATP5ME) or (ATP5MC3 and ATP5MG and NSF and ATP5PD and ATP5PB and ATP5MF and ATP5PF and ATP5ME) or (ATP5MC2 and NSF and ATP5PD and ATP5ME and ATP5PB and ATP5MG and ATP5MF and ATP5PF) or (ATP5MG and NSF and ATP5PD and ATP5PF and ATP5MF and ATP5MC1 and ATP5ME and ATP5PB) or (NSF and ATP5PD and ATP5ME and ATP5PB and ATP5MG and ATP5MF and ATP5PF and ATP5MC3) or (ATP5MG and NSF and ATP5PD and ATP5MF and ATP5PF and ATP5ME and ATP5MC3 and ATP5PB) or (ATP5MG and ATP5MC2 and NSF and ATP5PD and ATP5MF and ATP5PB and ATP5PF and ATP5ME) or (ATP5MC3 and ATP5MG and NSF and ATP5PD and ATP5MF and ATP5PF and ATP5ME and ATP5PB) or (NSF and ATP5PB and ATP5PD and ATP5PF and ATP5MC1 and ATP5ME and ATP5MG and ATP5MF) or (ATP5MG and NSF and ATP5PD and ATP5PB and ATP5MF and ATP5PF and ATP5MC3 and ATP5ME) or (ATP5MG and NSF and ATP5MC1 and ATP5PD and ATP5PB and ATP5MF and ATP5PF and ATP5ME) or (ATP5MG and ATP5MC2 and NSF and ATP5PD and ATP5MF and ATP5PB and ATP5PF and ATP5ME) or (ATP5MG and NSF and ATP5PD and ATP5MF and ATP5PB and ATP5MC2 and ATP5PF and ATP5ME) or (NSF and ATP5MF and ATP5PB and ATP5PF and ATP5PD and ATP5MC1 and ATP5ME and ATP5MG) or (ATP5MG and NSF and ATP5MC1 and ATP5PB and ATP5PD and ATP5PF and ATP5MF and ATP5ME) or (ATP5MG and NSF and ATP5PD and ATP5PB and ATP5MF and ATP5PF and ATP5ME and ATP5MC3) or (ATP5MC3 and ATP5MG and NSF and ATP5PD and ATP5PB and ATP5MF and ATP5PF and ATP5ME) or (ATP5MG and NSF and ATP5PD and ATP5MC2 and ATP5PF and ATP5MF and ATP5ME and ATP5PB) or (ATP5MG and NSF and ATP5MC1 and ATP5MF and ATP5PB and ATP5PD and ATP5PF and ATP5ME) or (ATP5MG and NSF and ATP5MC1 and ATP5MF and ATP5PB and ATP5PD and ATP5PF and ATP5ME) or (ATP5MG and NSF and ATP5PD and ATP5MF and ATP5MC2 and ATP5PF and ATP5ME and ATP5PB) or (ATP5MG and NSF and ATP5PD and ATP5MF and ATP5PB and ATP5PF and ATP5ME and ATP5MC3) or (ATP5MC3 and ATP5MG and NSF and ATP5PD and ATP5MF and ATP5PF and ATP5ME and ATP5PB) or (ATP5MC2 and NSF and ATP5PB and ATP5PD and ATP5ME and ATP5MG and ATP5PF and ATP5MF) or (NSF and ATP5MF and ATP5PB and ATP5PD and ATP5PF and ATP5MC1 and ATP5ME and ATP5MG) or (NSF and ATP5MF and ATP5PD and ATP5PF and ATP5ME and ATP5PB and ATP5MG and ATP5MC3) or (ATP5MG and NSF and ATP5PD and ATP5MF and ATP5PB and ATP5PF and ATP5ME and ATP5MC3) or (ATP5MG and NSF and ATP5PD and ATP5PB and ATP5MF and ATP5MC2 and ATP5PF and ATP5ME) or (ATP5MG and NSF and ATP5PD and ATP5MF and ATP5PF and ATP5MC1 and ATP5ME and ATP5PB) or (ATP5MG and NSF and ATP5PD and ATP5MF and ATP5PB and ATP5MC3 and ATP5PF and ATP5ME) or (ATP5MC3 and ATP5MG and NSF and ATP5PD and ATP5PF and ATP5MF and ATP5ME and ATP5PB) or (ATP5MC3 and ATP5MG and NSF and ATP5PD and ATP5MF and ATP5PB and ATP5PF and ATP5ME) or (ATP5MG and ATP5MC2 and NSF and ATP5PD and ATP5MF and ATP5PF and ATP5ME and ATP5PB) or (ATP5MC3 and NSF and ATP5PB and ATP5PD and ATP5PF and ATP5ME and ATP5MG and ATP5MF) or (ATP5MC3 and NSF and ATP5PB and ATP5PD and ATP5ME and ATP5MG and ATP5MF and ATP5PF) or (NSF and ATP5MF and ATP5PB and ATP5PD and ATP5ME and ATP5MG and ATP5MC2 and ATP5PF) or (NSF and ATP5PB and ATP5PD and ATP5PF and ATP5ME and ATP5MC3 and ATP5MG and ATP5MF) or (ATP5MG and NSF and ATP5PD and ATP5MF and ATP5PB and ATP5PF and ATP5ME and ATP5MC3) or (ATP5MG and ATP5MC2 and NSF and ATP5PD and ATP5MF and ATP5PF and ATP5ME and ATP5PB) or (ATP5MG and NSF and ATP5PD and ATP5PB and ATP5MF and ATP5PF and ATP5ME and ATP5MC3) or (NSF and ATP5MF and ATP5PB and ATP5PD and ATP5PF and ATP5MC1 and ATP5ME and ATP5MG) or (ATP5MC2 and NSF and ATP5PB and ATP5PD and ATP5PF and ATP5ME and ATP5MG and ATP5MF) or (ATP5MG and NSF and ATP5PD and ATP5MC2 and ATP5PF and ATP5MF and ATP5ME and ATP5PB) or (ATP5MG and NSF and ATP5MC1 and ATP5PD and ATP5PB and ATP5MF and ATP5PF and ATP5ME) or (ATP5MG and ATP5MC2 and NSF and ATP5PD and ATP5PB and ATP5MF and ATP5PF and ATP5ME) or (NSF and ATP5MF and ATP5PB and ATP5PD and ATP5ME and ATP5MG and ATP5MC2 and ATP5PF) or (ATP5MC3 and NSF and ATP5PF and ATP5PD and ATP5ME and ATP5PB and ATP5MG and ATP5MF) or (ATP5MG and NSF and ATP5MC1 and ATP5PB and ATP5PD and ATP5PF and ATP5MF and ATP5ME) or (ATP5MG and NSF and ATP5MC1 and ATP5PD and ATP5MF and ATP5PB and ATP5PF and ATP5ME) or (ATP5MG and NSF and ATP5MC1 and ATP5PB and ATP5MF and ATP5PD and ATP5PF and ATP5ME) or (ATP5MG and NSF and ATP5PD and ATP5PB and ATP5PF and ATP5MF and ATP5MC1 and ATP5ME) or (ATP5MG and NSF and ATP5PD and ATP5MF and ATP5PB and ATP5PF and ATP5ME and ATP5MC3) or (ATP5MC2 and NSF and ATP5MF and ATP5PB and ATP5PD and ATP5PF and ATP5ME and ATP5MG) or (NSF and ATP5PF and ATP5PD and ATP5ME and ATP5PB and ATP5MG and ATP5MC2 and ATP5MF) or (ATP5MG and NSF and ATP5MC1 and ATP5MF and ATP5PD and ATP5PF and ATP5ME and ATP5PB) or (ATP5MG and NSF and ATP5PD and ATP5PB and ATP5MC2 and ATP5MF and ATP5PF and ATP5ME) or (ATP5MC3 and ATP5MG and NSF and ATP5PD and ATP5MF and ATP5PB and ATP5PF and ATP5ME) or (NSF and ATP5PD and ATP5ME and ATP5PB and ATP5MG and ATP5MF and ATP5MC3 and ATP5PF) or (ATP5MG and ATP5MC2 and NSF and ATP5PD and ATP5MF and ATP5PF and ATP5ME and ATP5PB) or (ATP5MC2 and NSF and ATP5PB and ATP5PD and ATP5ME and ATP5MG and ATP5MF and ATP5PF) or (NSF and ATP5MF and ATP5PB and ATP5PD and ATP5PF and ATP5ME and ATP5MG and ATP5MC3) or (ATP5MG and NSF and ATP5PD and ATP5PB and ATP5MF and ATP5MC3 and ATP5PF and ATP5ME) or (ATP5MC2 and NSF and ATP5PB and ATP5PD and ATP5ME and ATP5MG and ATP5MF and ATP5PF) or (NSF and ATP5PF and ATP5PD and ATP5ME and ATP5MC3 and ATP5PB and ATP5MG and ATP5MF) or (ATP5MC2 and NSF and ATP5MF and ATP5PF and ATP5PD and ATP5ME and ATP5PB and ATP5MG) or (NSF and ATP5PB and ATP5PD and ATP5ME and ATP5MG and ATP5MC2 and ATP5PF and ATP5MF) or (ATP5MG and NSF and ATP5MC1 and ATP5PD and ATP5PF and ATP5MF and ATP5ME and ATP5PB) or (ATP5MC2 and NSF and ATP5PD and ATP5ME and ATP5PB and ATP5MG and ATP5MF and ATP5PF) or (NSF and ATP5PB and ATP5PD and ATP5PF and ATP5ME and ATP5MG and ATP5MC3 and ATP5MF) or (NSF and ATP5MF and ATP5PB and ATP5PF and ATP5PD and ATP5ME and ATP5MG and ATP5MC2) or (NSF and ATP5MF and ATP5PD and ATP5PF and ATP5ME and ATP5PB and ATP5MG and ATP5MC2) or (NSF and ATP5PD and ATP5PF and ATP5MC1 and ATP5ME and ATP5PB and ATP5MG and ATP5MF) or (ATP5MC3 and ATP5MG and NSF and ATP5PD and ATP5MF and ATP5PB and ATP5PF and ATP5ME) or (ATP5MG

Subsystem: Oxidative phosphorylation